Tyrosine metabolism in Silanimonas lenta DSM 16282
Subsystem of EMBL GEMs Silanimonas lenta DSM 16282, a genome-scale metabolic model of Silanimonas lenta DSM 16282. It holds 4 reactions and 3 genes.
The model file names no subsystems; reactions are grouped by the subsystem or pathway that their identifiers have in BiGG, VMH, KEGG or MetaCyc, so a group may be only a fragment of its pathway.

reaction | equation | compartment | EC | gene rule | PMID
4 Hydroxyphenylpyruvateoxygen oxidoreductase | 3-(4-Hydroxyphenyl)pyruvate + O2 → CO2 + Homogentisate | cytosol | 1.13.11.27 | WP_028770288.1 | -
Homogentisateoxygen 1 2 oxidoreductase  decyclizing | O2 + Homogentisate → H+ + 4 Maleylacetoacetate | cytosol | 1.13.11.5 | WP_028770287.1 | -
Maleylacetoacetate isomerase | 4 Maleylacetoacetate → 4 Fumarylacetoacetate | cytosol | 5.2.1.2 | WP_028770285.1 | -
Fumarylacetoacetase | H2O + 4 Fumarylacetoacetate → Acetoacetate + Fumarate + H+ | cytosol | 3.7.1.2 | - | -

Genes: WP_028770288.1, WP_028770287.1, WP_028770285.1